A KEGG organism pathway
Organism: Hyphomicrobium nitrativorans (Prokaryotes > Bacteria > Alphaproteobacteria > Hyphomicrobium) (part 1 of 2)
The steps and any description are KEGG's general ones. This genome's genes are matched to them by orthology.

Reaction sequence 1
(1) Uroporphyrinogen III => Precorrin 2. 2 S-Adenosyl-L-methionine + Uroporphyrinogen III <=> 2 S-Adenosyl-L-homocysteine + Precorrin 2 (R03194, EC 2.1.1.107). Catalysed by uroporphyrin-III C-methyltransferase: W911_07145, W911_13015.
(2) Precorrin 2 => Precorrin 3A. S-Adenosyl-L-methionine + Precorrin 2 <=> S-Adenosyl-L-homocysteine + Precorrin 3A + H+ (R03948, EC 2.1.1.130). Catalysed by precorrin-2/cobalt-factor-2 C20-methyltransferase: W911_07185.
(3) Precorrin 3A => Precorrin 3B. Precorrin 3A + Oxygen + NADH + H+ <=> Precorrin 3B + NAD+ + H2O (R05217, EC 1.14.13.83). Catalysed by precorrin-3B synthase: W911_07195.
(4) Precorrin 3B => Precorrin 4. S-Adenosyl-L-methionine + Precorrin 3B <=> S-Adenosyl-L-homocysteine + Precorrin 4 (R05180, EC 2.1.1.131). Catalysed by precorrin-3B C17-methyltransferase / cobalt-factor III methyltransferase: W911_07180.
(5) Precorrin 4 => Precorrin 5. S-Adenosyl-L-methionine + Precorrin 4 <=> S-Adenosyl-L-homocysteine + Precorrin 5 (R05181, EC 2.1.1.133). Catalysed by precorrin-4/cobalt-precorrin-4 C11-methyltransferase: W911_07160.
(6) Precorrin 5 => Precorrin 6X. Precorrin 6X + Acetate + S-Adenosyl-L-homocysteine <=> Precorrin 5 + S-Adenosyl-L-methionine + H2O (R05219, EC 2.1.1.152). Catalysed by precorrin-6A synthase: W911_07150.
(7) Precorrin 6X => Precorrin 6Y. Precorrin 6Y + NADP+ <=> Precorrin 6X + NADPH + H+ (R05150, EC 1.3.1.54). Catalysed by precorrin-6A/cobalt-precorrin-6A reductase: W911_07175.
(8) Precorrin 6Y => Precorrin 8X. 2 S-Adenosyl-L-methionine + Precorrin 6Y <=> 2 S-Adenosyl-L-homocysteine + Precorrin 8X + CO2 (R05149, EC 2.1.1.132). Catalysed by precorrin-6B C5,15-methyltransferase / cobalt-precorrin-6B C5,C15-methyltransferase: W911_07170.
(9) Precorrin 8X <=> Hydrogenobyrinate (R05177, EC 5.4.99.61). Catalysed by precorrin-8X/cobalt-precorrin-8 methylmutase: cobH (W911_07190).
(10) Hydrogenobyrinate => Hydrogenobyrinate a,c diamide. Hydrogenobyrinate + 2 L-Glutamine + 2 ATP + 2 H2O <=> Hydrogenobyrinate a,c diamide + 2 Orthophosphate + 2 L-Glutamate + 2 ADP (R05224, EC 6.3.5.9). Catalysed by cobyrinic acid a,c-diamide synthase: W911_07155.
(11) Hydrogenobyrinate a,c diamide => Cob(II)yrinate a,c diamide. Hydrogenobyrinate a,c diamide + Cobalt ion + ATP + H2O <=> Cob(II)yrinate a,c diamide + Orthophosphate + ADP + H+ (R05227, EC 6.6.1.2). Catalysed by cobaltochelatase CobN: W911_06175, W911_07200; cobaltochelatase CobS: W911_00600; cobaltochelatase CobT: W911_00590.

Reaction sequence 2
(1) Cob(II)yrinate a,c diamide => Adenosyl cobyrinate a,c diamide. 2 ATP + 2 Cob(II)yrinate a,c diamide + [Reduced NADPH---hemoprotein reductase] <=> 2 Triphosphate + 2 Adenosyl cobyrinate a,c diamide + [Oxidized NADPH---hemoprotein reductase] (R12184, EC 2.5.1.17). Catalysed by cob(I)alamin adenosyltransferase: W911_02425; cob(I)alamin adenosyltransferase: W911_07215.
(2) Adenosyl cobyrinate a,c diamide => Adenosyl cobyrinate hexaamide. Adenosyl cobyrinate a,c diamide + 4 L-Glutamine + 4 ATP + 4 H2O <=> Adenosyl cobyrinate hexaamide + 4 L-Glutamate + 4 Orthophosphate + 4 ADP (R05225, EC 6.3.5.10). Catalysed by adenosylcobyric acid synthase: W911_07220.
(3) Adenosyl cobyrinate hexaamide => Adenosyl cobinamide. ATP + Adenosyl cobyrinate hexaamide + (R)-1-Aminopropan-2-ol <=> ADP + Orthophosphate + Adenosyl cobinamide (R07302, EC 6.3.1.10). Catalysed by cobalamin biosynthesis protein CobC: W911_08900; adenosylcobinamide-phosphate synthase: W911_08895, W911_13020.
(4) Adenosyl cobinamide => Adenosyl cobinamide phosphate. Adenosyl cobinamide + ATP <=> Adenosyl cobinamide phosphate + ADP (R05221, EC 2.7.1.156). Catalysed by adenosylcobinamide kinase / adenosylcobinamide-phosphate guanylyltransferase: W911_08890. Alternatively: Adenosyl cobinamide + GTP <=> Adenosyl cobinamide phosphate + GDP (R06558, EC 2.7.1.156). Catalysed by adenosylcobinamide kinase / adenosylcobinamide-phosphate guanylyltransferase: W911_08890.
  Alternative to steps 3-4: Adenosyl cobyrinate hexaamide => Adenosyl cobinamide phosphate. Adenosyl cobyrinate hexaamide + D-1-Aminopropan-2-ol O-phosphate + ATP <=> Adenosyl cobinamide phosphate + ADP + Orthophosphate (R06529, EC 6.3.1.10). Catalysed by cobalamin biosynthesis protein CobC: W911_08900; adenosylcobinamide-phosphate synthase: W911_08895, W911_13020.
(5) Adenosyl cobinamide phosphate => Adenosine-GDP-cobinamide. Adenosyl cobinamide phosphate + GTP <=> Adenosine-GDP-cobinamide + Diphosphate (R05222, EC 2.7.7.62). Catalysed by adenosylcobinamide kinase / adenosylcobinamide-phosphate guanylyltransferase: W911_08890.
(6) New starting compound: Dimethylbenzimidazole => N1-(5-Phospho-alpha-D-ribosyl)-5,6-dimethylbenzimidazole. Nicotinate D-ribonucleotide + Dimethylbenzimidazole <=> Nicotinate + N1-(5-Phospho-alpha-D-ribosyl)-5,6-dimethylbenzimidazole + H+ (R04148, EC 2.4.2.21). Catalysed by nicotinate-nucleotide--dimethylbenzimidazole phosphoribosyltransferase: W911_08915.
(7) N1-(5-Phospho-alpha-D-ribosyl)-5,6-dimethylbenzimidazole => alpha-Ribazole. N1-(5-Phospho-alpha-D-ribosyl)-5,6-dimethylbenzimidazole + H2O <=> alpha-Ribazole + Orthophosphate (R04594, EC 3.1.3.73). Catalysed by alpha-ribazole phosphatase: W911_08910.
(8) Adenosine-GDP-cobinamide + alpha-Ribazole => Cobamide coenzyme. Cobamide coenzyme + GMP <=> Adenosine-GDP-cobinamide + alpha-Ribazole (R05223, EC 2.7.8.26). Catalysed by adenosylcobinamide-GDP ribazoletransferase: W911_08905.

Reaction sequence 3
(1) UMP <=> UDP. ATP + UMP <=> ADP + UDP (R00158, EC 2.7.4.22). Catalysed by uridylate kinase: pyrH (W911_13655).
(2) UDP <=> UTP. ATP + UDP <=> ADP + UTP (R00156, EC 2.7.4.6). Catalysed by nucleoside-diphosphate kinase: W911_06545.
(3) UTP => CTP. ATP + UTP + Ammonia <=> ADP + Orthophosphate + CTP (R00571, EC 6.3.4.2). Catalysed by CTP synthase: pyrG (W911_08295). Alternatively: ATP + UTP + L-Glutamine + H2O <=> ADP + Orthophosphate + CTP + L-Glutamate (R00573, EC 6.3.4.2). Catalysed by CTP synthase: pyrG.
(4) CTP <=> CDP. ATP + CDP <=> ADP + CTP (R00570, EC 2.7.4.6). Catalysed by nucleoside-diphosphate kinase: W911_06545.

Reaction sequence 4
(1) L-Aspartate => Iminoaspartate. L-Aspartate + Oxygen <=> Iminoaspartate + Hydrogen peroxide (R00481, EC 1.4.3.16). Catalysed by L-aspartate oxidase: W911_06680.
(2) Iminoaspartate => Quinolinate. Quinolinate + 2 H2O + Orthophosphate <=> Iminoaspartate + Glycerone phosphate (R04292, EC 2.5.1.72). Catalysed by quinolinate synthase: W911_06675.
(3) Quinolinate => Nicotinate D-ribonucleotide. Nicotinate D-ribonucleotide + Diphosphate + CO2 <=> Quinolinate + 5-Phospho-alpha-D-ribose 1-diphosphate (R03348, EC 2.4.2.19). Catalysed by nicotinate-nucleotide pyrophosphorylase (carboxylating): W911_06685.
(4) Nicotinate D-ribonucleotide => Deamino-NAD+. ATP + Nicotinate D-ribonucleotide <=> Diphosphate + Deamino-NAD+ (R03005, EC 2.7.7.18). Catalysed by nicotinate-nucleotide adenylyltransferase: W911_16295.
(5) Deamino-NAD+ => NAD+. ATP + Deamino-NAD+ + Ammonia <=> AMP + Diphosphate + NAD+ (R00189, EC 6.3.1.5). Catalysed by NAD+ synthase: W911_14135.

Reaction sequence 5
(1) Pantothenate => D-4'-Phosphopantothenate. ATP + Pantothenate <=> ADP + D-4'-Phosphopantothenate (R03018, EC 2.7.1.33). Catalysed by type I pantothenate kinase: W911_01945.
(2) D-4'-Phosphopantothenate => (R)-4'-Phosphopantothenoyl-L-cysteine. CTP + D-4'-Phosphopantothenate + L-Cysteine <=> CMP + Diphosphate + (R)-4'-Phosphopantothenoyl-L-cysteine (R04231, EC 6.3.2.5). Catalysed by phosphopantothenoylcysteine decarboxylase / phosphopantothenate---cysteine ligase: W911_03190.
(3) (R)-4'-Phosphopantothenoyl-L-cysteine => Pantetheine 4'-phosphate. (R)-4'-Phosphopantothenoyl-L-cysteine <=> Pantetheine 4'-phosphate + CO2 (R03269, EC 4.1.1.36). Catalysed by phosphopantothenoylcysteine decarboxylase / phosphopantothenate---cysteine ligase: W911_03190.
(4) Pantetheine 4'-phosphate => Dephospho-CoA. ATP + Pantetheine 4'-phosphate <=> Diphosphate + Dephospho-CoA (R03035, EC 2.7.7.3). Catalysed by pantetheine-phosphate adenylyltransferase: W911_10000.
(5) Dephospho-CoA => CoA. ATP + Dephospho-CoA <=> ADP + CoA (R00130, EC 2.7.1.24). Catalysed by dephospho-CoA kinase: W911_01855.

Reaction sequence 6
(1) Pimeloyl-[acyl-carrier protein] => 8-Amino-7-oxononanoate. Pimeloyl-[acyl-carrier protein] + L-Alanine <=> 8-Amino-7-oxononanoate + Acyl-carrier protein + CO2 (R10124, EC 2.3.1.47). Catalysed by 8-amino-7-oxononanoate synthase: W911_03165, W911_05420.
(2) New starting compound: Pimeloyl-CoA => 8-Amino-7-oxononanoate. Pimeloyl-CoA + L-Alanine <=> 8-Amino-7-oxononanoate + CoA + CO2 (R03210, EC 2.3.1.47). Catalysed by 8-amino-7-oxononanoate synthase: W911_03165, W911_05420.
(3) 8-Amino-7-oxononanoate => 7,8-Diaminononanoate. S-Adenosyl-L-methionine + 8-Amino-7-oxononanoate <=> S-Adenosyl-4-methylthio-2-oxobutanoate + 7,8-Diaminononanoate (R03231, EC 2.6.1.62). Catalysed by adenosylmethionine---8-amino-7-oxononanoate aminotransferase: W911_05410.
(4) 7,8-Diaminononanoate => Dethiobiotin. ATP + 7,8-Diaminononanoate + CO2 <=> ADP + Orthophosphate + Dethiobiotin (R03182, EC 6.3.3.3). Catalysed by dethiobiotin synthetase: W911_05415.
(5) Dethiobiotin => Biotin. Dethiobiotin + Sulfur donor + 2 S-Adenosyl-L-methionine + 2 e- + 2 H+ <=> Biotin + 2 L-Methionine + 2 5'-Deoxyadenosine (R01078, EC 2.8.1.6). Catalysed by biotin synthase: W911_05425.

Reaction sequence 7
(1) GTP => (8S)-3',8-Cyclo-7,8-dihydroguanosine 5'-triphosphate. GTP + S-Adenosyl-L-methionine + Reduced acceptor <=> (8S)-3',8-Cyclo-7,8-dihydroguanosine 5'-triphosphate + 5'-Deoxyadenosine + L-Methionine + Acceptor (R09394, EC 4.1.99.22). Catalysed by GTP 3',8-cyclase: W911_02790.
(2) (8S)-3',8-Cyclo-7,8-dihydroguanosine 5'-triphosphate => Precursor Z. (8S)-3',8-Cyclo-7,8-dihydroguanosine 5'-triphosphate + H2O <=> Precursor Z + Diphosphate (R11372, EC 4.6.1.17). Catalysed by cyclic pyranopterin monophosphate synthase: moaC (W911_11170).
(3) Precursor Z => Molybdopterin. Precursor Z + 2 Thiocarboxy-[sulfur-carrier protein] <=> Molybdopterin + 2 Sulfur-carrier protein (R09395, EC 2.8.1.12). Catalysed by molybdopterin synthase catalytic subunit: W911_06775.
(4) Molybdopterin => Adenylated molybdopterin. ATP + Molybdopterin <=> Diphosphate + Adenylated molybdopterin (R09726, EC 2.7.7.75). Catalysed by molybdopterin adenylyltransferase: W911_13905.
(5) Adenylated molybdopterin => Molybdoenzyme molybdenum cofactor. Adenylated molybdopterin + Molybdate <=> Molybdoenzyme molybdenum cofactor + AMP + H2O (R09735, EC 2.10.1.1). Catalysed by molybdopterin molybdotransferase: W911_11175.

Reaction sequence 8
(1) IMP => N6-(1,2-Dicarboxyethyl)-AMP. GTP + IMP + L-Aspartate <=> GDP + Orthophosphate + N6-(1,2-Dicarboxyethyl)-AMP (R01135, EC 6.3.4.4). Catalysed by adenylosuccinate synthase: W911_08525.
(2) N6-(1,2-Dicarboxyethyl)-AMP => AMP. N6-(1,2-Dicarboxyethyl)-AMP <=> Fumarate + AMP (R01083, EC 4.3.2.2). Catalysed by adenylosuccinate lyase: W911_11625.
(3) AMP => ADP. ATP + AMP <=> 2 ADP (R00127, EC 2.7.4.3). Catalysed by adenylate kinase: W911_13980.
(4) ADP => ATP. ATP + NDP <=> ADP + Nucleoside triphosphate (R00331, EC 2.7.4.6). Catalysed by nucleoside-diphosphate kinase: W911_06545.

Reaction sequence 9
(1) Tetrahydrofolate => 5,10-Methylenetetrahydrofolate. 5,10-Methylenetetrahydrofolate + Glycine + H2O <=> Tetrahydrofolate + L-Serine (R00945, EC 2.1.2.1). Catalysed by glycine hydroxymethyltransferase: W911_09335.
(2) 5,10-Methylenetetrahydrofolate <=> 5,10-Methenyltetrahydrofolate. 5,10-Methylenetetrahydrofolate + NADP+ <=> 5,10-Methenyltetrahydrofolate + NADPH (R01220, EC 1.5.1.5). Catalysed by methylenetetrahydrofolate dehydrogenase (NADP+) / methenyltetrahydrofolate cyclohydrolase: W911_03740.
(3) 5,10-Methenyltetrahydrofolate <=> 10-Formyltetrahydrofolate. 5,10-Methenyltetrahydrofolate + H2O <=> 10-Formyltetrahydrofolate + H+ (R01655, EC 3.5.4.9). Catalysed by methylenetetrahydrofolate dehydrogenase (NADP+) / methenyltetrahydrofolate cyclohydrolase: W911_03740; methenyltetrahydrofolate cyclohydrolase: W911_06240.
(4) 10-Formyltetrahydrofolate => Tetrahydrofolate. Tetrahydrofolate + Formate + ATP <=> ADP + Orthophosphate + 10-Formyltetrahydrofolate (R00943, EC 6.3.4.3). Catalysed by formate--tetrahydrofolate ligase: W911_06235, W911_15855.

Reaction sequence 10
(1) L-Glutamate => gamma-L-Glutamyl-L-cysteine. ATP + L-Glutamate + L-Cysteine <=> ADP + Orthophosphate + gamma-L-Glutamyl-L-cysteine (R00894, EC 6.3.2.2). Catalysed by glutamate---cysteine ligase: W911_16070.
(2) gamma-L-Glutamyl-L-cysteine => Glutathione. ATP + gamma-L-Glutamyl-L-cysteine + Glycine <=> ADP + Orthophosphate + Glutathione (R00497, EC 6.3.2.3). Catalysed by glutathione synthase: W911_03765.

Reaction sequence 11 (genes listed for only part of it)
(1) Octanoyl-[acp] => [Lipoyl-carrier protein E2]-N6-octanoyl-L-lysine. Reaction R12427. No gene is listed for this step.
(2) [Lipoyl-carrier protein E2]-N6-octanoyl-L-lysine => Enzyme N6-(dihydrolipoyl)lysine. [Lipoyl-carrier protein E2]-N6-octanoyl-L-lysine + [Fe-S] cluster scaffold protein carrying a [4Fe-4S]2+ cluster + 2 S-Adenosyl-L-methionine + 2 Reduced [2Fe-2S] ferredoxin + 8 H+ <=> Enzyme N6-(dihydrolipoyl)lysine + [Fe-S] cluster scaffold protein + 2 Hydrogen sulfide + 4 Fe2+ + 2 L-Methionine + 2 5'-Deoxyadenosine + 2 Oxidized [2Fe-2S] ferredoxin (R12423, EC 2.8.1.8). Catalysed by lipoyl synthase: W911_01405, W911_10965.
(3) From the substrate of step 1: Octanoyl-[acp] => [Glycine cleavage system H]-N6-octanoyl-L-lysine. Reaction R12428. No gene is listed for this step.
(4) [Glycine cleavage system H]-N6-octanoyl-L-lysine => Dihydrolipoylprotein. [Glycine cleavage system H]-N6-octanoyl-L-lysine + [Fe-S] cluster scaffold protein carrying a [4Fe-4S]2+ cluster + 2 S-Adenosyl-L-methionine + 2 Reduced [2Fe-2S] ferredoxin + 8 H+ <=> Dihydrolipoylprotein + [Fe-S] cluster scaffold protein + 2 Hydrogen sulfide + 4 Fe2+ + 2 L-Methionine + 2 5'-Deoxyadenosine + 2 Oxidized [2Fe-2S] ferredoxin (R12424, EC 2.8.1.8). Catalysed by lipoyl synthase: W911_01405, W911_10965.

Reaction sequence 12 (genes listed for only part of it)
(1) Uroporphyrinogen III => Precorrin 2. Reaction R03194 (W911_07145, W911_13015), as in step 1 of reaction sequence 1.
(2) Precorrin 2 => Sirohydrochlorin. Reaction R03947. No gene is listed for this step.
(3) Sirohydrochlorin => Cobalt-sirohydrochlorin. Reaction R05807. No gene is listed for this step.
(4) Cobalt-sirohydrochlorin => Cobalt-factor III. Cobalt-sirohydrochlorin + S-Adenosyl-L-methionine <=> Cobalt-factor III + S-Adenosyl-L-homocysteine (R05808, EC 2.1.1.151). Catalysed by precorrin-2/cobalt-factor-2 C20-methyltransferase: W911_07185.
(5) Cobalt-factor III => Cobalt-precorrin 4. S-Adenosyl-L-methionine + Cobalt-factor III + Reduced acceptor <=> S-Adenosyl-L-homocysteine + Cobalt-precorrin 4 + Acceptor (R11580, EC 2.1.1.272). Catalysed by precorrin-3B C17-methyltransferase / cobalt-factor III methyltransferase: W911_07180.
(6) Cobalt-precorrin 4 => Cobalt-precorrin 5A. Cobalt-precorrin 4 + S-Adenosyl-L-methionine <=> Cobalt-precorrin 5A + S-Adenosyl-L-homocysteine (R05810, EC 2.1.1.271). Catalysed by precorrin-4/cobalt-precorrin-4 C11-methyltransferase: W911_07160.
(7) Cobalt-precorrin 5A => Cobalt-precorrin 5B. Cobalt-precorrin 5A + H2O <=> Cobalt-precorrin 5B + Acetaldehyde (R07772, EC 3.7.1.12). Catalysed by cobalt-precorrin 5A hydrolase: W911_07165.
(8) Cobalt-precorrin 5B => Cobalt-precorrin 6. Reaction R07773. No gene is listed for this step.
(9) Cobalt-precorrin 6 => Cobalt-dihydro-precorrin 6. Cobalt-precorrin 6 + NADH + H+ <=> Cobalt-dihydro-precorrin 6 + NAD+ (R05812, EC 1.3.1.106). Catalysed by precorrin-6A/cobalt-precorrin-6A reductase: W911_07175.
(10) Cobalt-dihydro-precorrin 6 => Cobalt-precorrin 7. Cobalt-dihydro-precorrin 6 + S-Adenosyl-L-methionine <=> Cobalt-precorrin 7 + S-Adenosyl-L-homocysteine + CO2 (R07774, EC 2.1.1.196). Catalysed by precorrin-6B C5,15-methyltransferase / cobalt-precorrin-6B C5,C15-methyltransferase: W911_07170.
(11) Cobalt-precorrin 7 => Cobalt-precorrin 8. Cobalt-precorrin 7 + S-Adenosyl-L-methionine <=> Cobalt-precorrin 8 + S-Adenosyl-L-homocysteine (R07775, EC 2.1.1.289). Catalysed by precorrin-6B C5,15-methyltransferase / cobalt-precorrin-6B C5,C15-methyltransferase: W911_07170.
(12) Cobalt-precorrin 8 <=> Cobyrinate (R05814, EC 5.4.99.60). Catalysed by precorrin-8X/cobalt-precorrin-8 methylmutase: cobH.
(13) Cobyrinate => Cob(II)yrinate a,c diamide. Cobyrinate + 2 L-Glutamine + 2 ATP + 2 H2O <=> Cob(II)yrinate a,c diamide + 2 L-Glutamate + 2 ADP + 2 Orthophosphate (R05815, EC 6.3.5.11). Catalysed by cobyrinic acid a,c-diamide synthase: W911_07155.

Reaction sequence 13 (genes listed for only part of it)
(1) L-Glutamate => L-Glutamyl-tRNA(Glu). tRNA(Glu) + L-Glutamate + ATP <=> L-Glutamyl-tRNA(Glu) + Diphosphate + AMP (R05578, EC 6.1.1.17). Catalysed by glutamyl-tRNA synthetase: W911_08685, W911_11215.
(2) L-Glutamyl-tRNA(Glu) => (S)-4-Amino-5-oxopentanoate. Reaction R04109. No gene is listed for this step.
(3) (S)-4-Amino-5-oxopentanoate => 5-Aminolevulinate. Reaction R02272. No gene is listed for this step.
(4) 5-Aminolevulinate => Porphobilinogen. 2 5-Aminolevulinate <=> Porphobilinogen + 2 H2O (R00036, EC 4.2.1.24). Catalysed by porphobilinogen synthase: W911_09305.
(5) Porphobilinogen => Hydroxymethylbilane. 4 Porphobilinogen + H2O <=> Hydroxymethylbilane + 4 Ammonia (R00084, EC 2.5.1.61). Catalysed by hydroxymethylbilane synthase: W911_01220.
(6) Hydroxymethylbilane => Uroporphyrinogen III. Hydroxymethylbilane <=> Uroporphyrinogen III + H2O (R03165, EC 4.2.1.75). Catalysed by uroporphyrinogen-III synthase: W911_01215.
(7) Uroporphyrinogen III => Coproporphyrinogen III. Uroporphyrinogen III <=> Coproporphyrinogen III + 4 CO2 (R03197, EC 4.1.1.37). Catalysed by uroporphyrinogen decarboxylase: W911_01875.
(8) Coproporphyrinogen III => Protoporphyrinogen IX. Coproporphyrinogen III + Oxygen <=> Protoporphyrinogen IX + 2 CO2 + 2 H2O (R03220, EC 1.3.3.3). Catalysed by coproporphyrinogen III oxidase: W911_14955. Alternatively: Coproporphyrinogen III + 2 S-Adenosyl-L-methionine <=> Protoporphyrinogen IX + 2 CO2 + 2 L-Methionine + 2 5'-Deoxyadenosine (R06895, EC 1.3.98.3). Catalysed by oxygen-independent coproporphyrinogen III oxidase: W911_07830.
(9) Protoporphyrinogen IX => Protoporphyrin. Protoporphyrinogen IX + 3 Acceptor <=> Protoporphyrin + 3 Reduced acceptor (R12605, EC 1.3.99.-). Catalysed by protoporphyrinogen IX oxidase: W911_01880.
(10) Protoporphyrin => Heme. Protoporphyrin + Fe2+ <=> Heme + 2 H+ (R00310, EC 4.98.1.1). Catalysed by protoporphyrin/coproporphyrin ferrochelatase: hemH (W911_10820).

Reaction sequence 14 (genes listed for only part of it)
(1) Malonyl-[acyl-carrier protein] => Malonyl-[acp] methyl ester. Reaction R09543. No gene is listed for this step.
(2) Malonyl-[acp] methyl ester => 3-Ketoglutaryl-[acp] methyl ester. Malonyl-[acp] methyl ester + Malonyl-[acyl-carrier protein] <=> 3-Ketoglutaryl-[acp] methyl ester + CO2 + Acyl-carrier protein (R10115, EC 2.3.1.179, 2.3.1.41). Catalysed by 3-oxoacyl-[acyl-carrier-protein] synthase I: W911_00915; 3-oxoacyl-[acyl-carrier-protein] synthase II: W911_04555, W911_07290, W911_07295, W911_07305, W911_07310, W911_11295.
(3) 3-Ketoglutaryl-[acp] methyl ester => 3-Hydroxyglutaryl-[acp] methyl ester. 3-Ketoglutaryl-[acp] methyl ester + NADPH + H+ <=> 3-Hydroxyglutaryl-[acp] methyl ester + NADP+ (R10116, EC 1.1.1.100). Catalysed by 3-oxoacyl-[acyl-carrier protein] reductase: fabG (W911_05270), W911_07325, W911_11305, W911_13445.
(4) 3-Hydroxyglutaryl-[acp] methyl ester => Enoylglutaryl-[acp] methyl ester. 3-Hydroxyglutaryl-[acp] methyl ester <=> Enoylglutaryl-[acp] methyl ester + H2O (R10117, EC 4.2.1.59). Catalysed by 3-hydroxyacyl-[acyl-carrier-protein] dehydratase: W911_07315, W911_13715.
(5) Enoylglutaryl-[acp] methyl ester => Glutaryl-[acp] methyl ester. Enoylglutaryl-[acp] methyl ester + NADPH + H+ <=> Glutaryl-[acp] methyl ester + NADP+ (R10118, EC 1.3.1.10). Catalysed by enoyl-[acyl-carrier protein] reductase I: W911_00910, W911_08225.
(6) Glutaryl-[acp] methyl ester => 3-Ketopimeloyl-[acp] methyl ester. Glutaryl-[acp] methyl ester + Malonyl-[acyl-carrier protein] <=> 3-Ketopimeloyl-[acp] methyl ester + CO2 + Acyl-carrier protein (R10119, EC 2.3.1.179, 2.3.1.41). Catalysed by 3-oxoacyl-[acyl-carrier-protein] synthase I: W911_00915; 3-oxoacyl-[acyl-carrier-protein] synthase II: W911_04555, W911_07290, W911_07295, W911_07305, W911_07310, W911_11295.
(7) 3-Ketopimeloyl-[acp] methyl ester => 3-Hydroxypimeloyl-[acp] methyl ester. 3-Ketopimeloyl-[acp] methyl ester + NADPH + H+ <=> 3-Hydroxypimeloyl-[acp] methyl ester + NADP+ (R10120, EC 1.1.1.100). Catalysed by 3-oxoacyl-[acyl-carrier protein] reductase: fabG, W911_07325, W911_11305, W911_13445.

The pathway described above: Biosynthesis of cofactors - Hyphomicrobium nitrativorans
KEGG pathway hni01240
Class: Pathway map
